AGORA2 Escherichia coli KTE57: Zeatin biosynthesis
Organism: Escherichia coli KTE57
3 reactions and 3 genes.

1. 2-Isopentenyl-diphosphate:ATP delta2-isopentenyltransferase (2IPDPIPT)
   ATP + Dimethylallyl diphosphate + H+ <-> Isopentenyladenosine-5-triphosphate + Diphosphate  (cytosol)
   Genes: A1SM_RS19595 or WP_000764731.1

2. O-Acetyl-L-serine acetate-lyase (adding N6-substituted adenine) (ASAL)
   O-Acetyl-L-serine + trans-Zeatin <-> Acetate + H+ + Lupinate  (cytosol)
   Genes: WP_001556861.1

3. 2-Isopentenyl-diphosphate:ADP delta2-isopentenyltransferase (IPDPIPT)
   ADP + Dimethylallyl diphosphate + H+ <-> Isopnetenyladenosine-5-diphosphate + Diphosphate  (cytosol)
   Genes: WP_000764731.1 or A1SM_RS19595

Genes: A1SM_RS19595, WP_000764731.1, WP_001556861.1